One subsystem of YT_bin_37_pep (JianfengLiu1/Biohydrogen_GEMs_iMeta), a genome-scale metabolic model of an organism or community that the file does not name: 4 reactions and 2 genes.
The model file names no subsystems; reactions are grouped by the subsystem or pathway that their identifiers have in BiGG, VMH, KEGG or MetaCyc, so a group may be only a fragment of its pathway.

- 2 Mycothiol (reduced) + NADP+ <=> H+ + Mycothiol (oxidized - dimer) + NADPH in the cytosol. MYCTR, encoded by YT_bin_37_GM000828.
- Oxidized glutathione + 2 Mycothiol (reduced) => 2 Reduced glutathione + Mycothiol (oxidized - dimer) in the cytosol. MYCTR2, encoded by YT_bin_37_GM000828.
- Carboxymycobactin T (R=8 carbon, final carbon is carboxyl group) [cytosol] + Iron (Fe3+) [extracellular space] => Iron(III) chelated carboxymycobactin T (R=8 carbon, final carbon is carboxyl group) [cytosol]. CMCBTFL, encoded by YT_bin_37_GM000554.
- Iron(III) chelated carboxymycobactin T (R=8 carbon, final carbon is carboxyl group) => Carboxymycobactin T (R=8 carbon, final carbon is carboxyl group) + Iron (Fe3+) + H+ in the cytosol. CMCBTFU, encoded by YT_bin_37_GM000554.

Subsystem: Redox Metabolism